One subsystem of AGORA 1.03 Ureaplasma parvum serovar 1 str. ATCC 27813, a genome-scale metabolic model of Ureaplasma parvum serovar 1 str. ATCC 27813: 120 reactions and 16 genes.

1. 2-Demethylmenaquinone 8 uptake via ABC transporter
   2-Demethylmenaquinone 8 [extracellular space] + ATP [cytosol] + Water [cytosol] -> 2-Demethylmenaquinone 8 [cytosol] + ADP [cytosol] + proton [cytosol] + hydrogenphosphate [cytosol]

2. 2-Oxobutanoate transport via proton symport, reversible
   2-Oxobutanoate [extracellular space] + proton [extracellular space] <-> 2-Oxobutanoate [cytosol] + proton [cytosol]

3. 4-aminobenzoic acid transport via proton symport
   4-Aminobenzoate [extracellular space] + proton [extracellular space] -> 4-Aminobenzoate [cytosol] + proton [cytosol]

4. 4-Hydroxybenzoate transport via proton symport
   4-hydroxybenzoate [extracellular space] + proton [extracellular space] <-> 4-hydroxybenzoate [cytosol] + proton [cytosol]

5. Acetaldehyde Reversible Transport
   acetaldehyde [extracellular space] <-> acetaldehyde [cytosol]

6. N-Acetyl-D-glucosamine transport via PEP:Pyr PTS
   N-acetyl-D-glucosamine [extracellular space] + Phosphoenolpyruvate [cytosol] -> N-acetyl-D-glucosamine 6-phosphate(2-) [cytosol] + pyruvate [cytosol]
   Genes: unknown gene and g.1887.peg.71 and unknown genes

7. acetate transporter
   acetate [extracellular space] <-> acetate [cytosol]

8. adenine transport in via proton symport, reversible
   Adenine [extracellular space] + proton [extracellular space] <-> Adenine [cytosol] + proton [cytosol]

9. L-alanyl-L-aspartate transport via ABC system
   L-alanyl-L-aspartate [extracellular space] + ATP [cytosol] + Water [cytosol] -> ADP [cytosol] + L-alanyl-L-aspartate [cytosol] + proton [cytosol] + hydrogenphosphate [cytosol]
   Genes: g.1887.peg.219 or g.1887.peg.145

10. L-alanyl-L-glutamine transport via ABC system
   L-alanyl-L-glutamine [extracellular space] + ATP [cytosol] + Water [cytosol] -> ADP [cytosol] + L-alanyl-L-glutamine [cytosol] + proton [cytosol] + hydrogenphosphate [cytosol]
   Genes: g.1887.peg.219 or g.1887.peg.145

11. L-alanyl-L-glutamate transport via ABC system
   L-alanyl-L-glutamate [extracellular space] + ATP [cytosol] + Water [cytosol] -> ADP [cytosol] + L-alanyl-L-glutamate [cytosol] + proton [cytosol] + hydrogenphosphate [cytosol]
   Genes: g.1887.peg.219 or g.1887.peg.145

12. L-alanylglycine transport via ABC system
   L-alanylglycine [extracellular space] + ATP [cytosol] + Water [cytosol] -> ADP [cytosol] + L-alanylglycine [cytosol] + proton [cytosol] + hydrogenphosphate [cytosol]
   Genes: g.1887.peg.219 or g.1887.peg.145

13. L-alanyl-L-histidine transport via ABC system
   L-alanyl-L-histidine [extracellular space] + ATP [cytosol] + Water [cytosol] -> ADP [cytosol] + L-alanyl-L-histidine [cytosol] + proton [cytosol] + hydrogenphosphate [cytosol]
   Genes: g.1887.peg.219 or g.1887.peg.145

14. L-alanyl-L-leucine transport via ABC system
   L-alanyl-L-leucine [extracellular space] + ATP [cytosol] + Water [cytosol] -> ADP [cytosol] + L-alanyl-L-leucine [cytosol] + proton [cytosol] + hydrogenphosphate [cytosol]
   Genes: g.1887.peg.219 or g.1887.peg.145

15. L-alanyl-L-threonine transport via ABC system
   L-alanyl-L-threonine [extracellular space] + ATP [cytosol] + Water [cytosol] -> ADP [cytosol] + L-alanyl-L-threonine [cytosol] + proton [cytosol] + hydrogenphosphate [cytosol]
   Genes: g.1887.peg.219 or g.1887.peg.145

16. L-Alanine Reversible Transport via Proton Symport
   L-alanine [extracellular space] + proton [extracellular space] <-> L-alanine [cytosol] + proton [cytosol]

17. AMP transport in via proton symport, irreversible
   AMP [extracellular space] + proton [extracellular space] -> AMP [cytosol] + proton [cytosol]

18. arbutin transport via PEP:Pyr PTS
   Arbutin [extracellular space] + Phosphoenolpyruvate [cytosol] -> Arbutin 6-phosphate [cytosol] + pyruvate [cytosol]
   Genes: unknown genes and g.1887.peg.71 and unknown gene

19. L arginine transport in via proton symport
   L-argininium(1+) [extracellular space] + proton [extracellular space] -> L-argininium(1+) [cytosol] + proton [cytosol]
   Genes: unknown gene

20. L-asparagine reversible transport via proton symport
   L-asparagine [extracellular space] + proton [extracellular space] <-> L-asparagine [cytosol] + proton [cytosol]

21. L-aspartate reversible transport via proton symport
   L-aspartate(1-) [extracellular space] + proton [extracellular space] <-> L-aspartate(1-) [cytosol] + proton [cytosol]

22. Calcium transport via proton antiport, irreversible
   calcium(2+) [extracellular space] + proton [cytosol] -> calcium(2+) [cytosol] + proton [extracellular space]
   Genes: unknown gene

23. cadmium transport out via ABC system, EC 3.6.3.3, 3.6.3.46
   ATP [cytosol] + Cadmium [cytosol] + Water [cytosol] -> ADP [cytosol] + Cadmium [extracellular space] + proton [cytosol] + hydrogenphosphate [cytosol]
   Genes: g.1887.peg.17

24. L-cysteinylglycine transport via ABC system
   ATP [cytosol] + L-cysteinylglycine [extracellular space] + Water [cytosol] -> ADP [cytosol] + L-cysteinylglycine [cytosol] + proton [cytosol] + hydrogenphosphate [cytosol]
   Genes: g.1887.peg.219 or g.1887.peg.145

25. CMP transport via proton symport
   CMP [extracellular space] + proton [extracellular space] <-> CMP [cytosol] + proton [cytosol]
   Genes: unknown gene

26. CO2 Transporter via Diffusion
   carbon dioxide [extracellular space] <-> carbon dioxide [cytosol]
   Genes: unknown gene

27. CoA transporter
   Coenzyme A [extracellular space] <-> Coenzyme A [cytosol]
   Genes: unknown gene

28. cytosine transport inout via proton symporter
   cytosine [extracellular space] + proton [extracellular space] <-> cytosine [cytosol] + proton [cytosol]

29. L-cysteine reversible transport via proton symport
   L-cysteine [extracellular space] + proton [extracellular space] <-> L-cysteine [cytosol] + proton [cytosol]

30. cytidine transport in via proton symport
   Cytidine [extracellular space] + proton [extracellular space] -> Cytidine [cytosol] + proton [cytosol]

31. deoxyadenosine transport in via proton symport reversible
   2-deoxyadenosine [extracellular space] + proton [extracellular space] <-> 2-deoxyadenosine [cytosol] + proton [cytosol]

32. Dinucleoside transport (dATP)
   dATP [extracellular space] <-> dATP [cytosol]
   Genes: unknown gene

33. deoxycytidine transport in via proton symport reversible
   Deoxycytidine [extracellular space] + proton [extracellular space] <-> Deoxycytidine [cytosol] + proton [cytosol]

34. iron (II) transport via ABC system
   ATP [cytosol] + Fe2+ [extracellular space] + Water [cytosol] -> ADP [cytosol] + Fe2+ [cytosol] + proton [cytosol] + hydrogenphosphate [cytosol]

35. iron (III) transport via ABC system, EC 3.6.3.30
   ATP [cytosol] + Fe3+ [extracellular space] + Water [cytosol] -> ADP [cytosol] + Fe3+ [cytosol] + proton [cytosol] + hydrogenphosphate [cytosol]
   Genes: unknown gene

36. Ferrichrome transport via ABC module
   ATP [cytosol] + Ferrichrome [extracellular space] + Water [cytosol] -> ADP [cytosol] + Ferrichrome [cytosol] + proton [cytosol] + hydrogenphosphate [cytosol]
   Genes: unknown gene and (g.1887.peg.135 or g.1887.peg.404 or g.1887.peg.83) and unknown genes

37. iron (III) dicitrate transport via ABC system
   ATP [cytosol] + 2 Citrate [extracellular space] + Fe3+ [extracellular space] + Water [cytosol] -> ADP [cytosol] + 2 Citrate [cytosol] + Fe3+ [cytosol] + proton [cytosol] + hydrogenphosphate [cytosol]
   Genes: g.1887.peg.173

38. Folate transport via proton simport
   Folate [extracellular space] + proton [extracellular space] <-> Folate [cytosol] + proton [cytosol]
   Genes: unknown gene

39. formate transport via diffusion
   Formate [extracellular space] <-> Formate [cytosol]

40. D-fructose transport via PEP:Pyr PTS
   D-Fructose [extracellular space] + Phosphoenolpyruvate [cytosol] -> D-Fructose 1-phosphate [cytosol] + pyruvate [cytosol]
   Genes: unknown gene and g.1887.peg.71 and unknown genes

41. fumarate reversible transport via symport
   Fumarate [extracellular space] + proton [extracellular space] <-> Fumarate [cytosol] + proton [cytosol]

42. Galactitol transport via PEP:Pyr PTS
   galactitol [extracellular space] + Phosphoenolpyruvate [cytosol] -> Galactitol 1-phosphate [cytosol] + pyruvate [cytosol]
   Genes: unknown genes and g.1887.peg.71

43. D-glucosamine transport via PEP:Pyr PTS
   D-Glucosamine [extracellular space] + Phosphoenolpyruvate [cytosol] -> D-Glucosamine 6-phosphate [cytosol] + pyruvate [cytosol]
   Genes: g.1887.peg.71 and unknown gene

44. Glycoaldehydye reversible transport
   glycolaldehyde [extracellular space] <-> glycolaldehyde [cytosol]

45. D-glucose transport via PEP:Pyr PTS
   D-glucose [extracellular space] + Phosphoenolpyruvate [cytosol] -> D-Glucose 6-phosphate [cytosol] + pyruvate [cytosol]
   Genes: unknown gene and g.1887.peg.71 and unknown genes

46. L-glutamine reversible transport via proton symport
   L-glutamine [extracellular space] + proton [extracellular space] <-> L-glutamine [cytosol] + proton [cytosol]

47. L-glutamate transport via proton symport, reversible
   L-glutamate(1-) [extracellular space] + proton [extracellular space] <-> L-glutamate(1-) [cytosol] + proton [cytosol]

48. Glycyl-L-asparagine transport via ABC system
   ATP [cytosol] + Glycyl-L-asparagine [extracellular space] + Water [cytosol] -> ADP [cytosol] + Glycyl-L-asparagine [cytosol] + proton [cytosol] + hydrogenphosphate [cytosol]
   Genes: g.1887.peg.219 or g.1887.peg.145

49. Glycyl-L-aspartate transport via ABC system
   ATP [cytosol] + Glycyl-L-aspartate [extracellular space] + Water [cytosol] -> ADP [cytosol] + Glycyl-L-aspartate [cytosol] + proton [cytosol] + hydrogenphosphate [cytosol]
   Genes: g.1887.peg.219 or g.1887.peg.145

50. Gly-Cys ABC transporter
   ATP [cytosol] + Gly-Cys [extracellular space] + Water [cytosol] -> ADP [cytosol] + Gly-Cys [cytosol] + proton [cytosol] + hydrogenphosphate [cytosol]
   Genes: g.1887.peg.219 or g.1887.peg.145

51. Glycerol Transport via Channel
   Glycerol [cytosol] <-> Glycerol [extracellular space]

52. Glycyl-L-glutamine transport via ABC system
   ATP [cytosol] + Glycyl-L-glutamine [extracellular space] + Water [cytosol] -> ADP [cytosol] + Glycyl-L-glutamine [cytosol] + proton [cytosol] + hydrogenphosphate [cytosol]
   Genes: g.1887.peg.219 or g.1887.peg.145

53. Glycyl-L-glutamate transport via ABC system
   ATP [cytosol] + Glycyl-L-glutamate [extracellular space] + Water [cytosol] -> ADP [cytosol] + Glycyl-L-glutamate [cytosol] + proton [cytosol] + hydrogenphosphate [cytosol]
   Genes: g.1887.peg.219 or g.1887.peg.145

54. Transport of Glycylleucine by the Apical Pept1 Amino Acid Transporters
   Glycylleucine [extracellular space] + proton [extracellular space] -> Glycylleucine [cytosol] + proton [cytosol]
   Genes: g.1887.peg.219 or g.1887.peg.145

55. Glycyl-L-methionine transport via ABC system
   ATP [cytosol] + Glycyl-L-methionine [extracellular space] + Water [cytosol] -> ADP [cytosol] + Glycyl-L-methionine [cytosol] + proton [cytosol] + hydrogenphosphate [cytosol]
   Genes: g.1887.peg.219 or g.1887.peg.145

56. Glycyl-L-phenylalanine transport via ABC system
   ATP [cytosol] + Glycylphenylalanine [extracellular space] + Water [cytosol] -> ADP [cytosol] + Glycylphenylalanine [cytosol] + proton [cytosol] + hydrogenphosphate [cytosol]
   Genes: g.1887.peg.219 or g.1887.peg.145

57. Glycyl-L-proline transport via ABC system
   ATP [cytosol] + Glycylproline [extracellular space] + Water [cytosol] -> ADP [cytosol] + Glycylproline [cytosol] + proton [cytosol] + hydrogenphosphate [cytosol]
   Genes: g.1887.peg.219 or g.1887.peg.145

58. Glycyl-L-tyrosine transport via ABC system
   ATP [cytosol] + Glycyl-L-tyrosine [extracellular space] + Water [cytosol] -> ADP [cytosol] + Glycyl-L-tyrosine [cytosol] + proton [cytosol] + hydrogenphosphate [cytosol]
   Genes: g.1887.peg.219 or g.1887.peg.145

59. Glycine Reversible Transport via Proton Symport
   Glycine [extracellular space] + proton [extracellular space] <-> Glycine [cytosol] + proton [cytosol]

60. guanosine transport in via proton symport
   Guanosine [extracellular space] + proton [extracellular space] -> Guanosine [cytosol] + proton [cytosol]

61. oxidized glutathione irreversible uniport
   Oxidized glutathione [extracellular space] -> Oxidized glutathione [cytosol]
   Genes: unknown gene

62. Nucleoside transport (GTP)
   GTP [extracellular space] <-> GTP [cytosol]
   Genes: unknown gene

63. guanine transport in via proton symport reversible
   Guanine [extracellular space] + proton [extracellular space] <-> Guanine [cytosol] + proton [cytosol]

64. H2O Transport via Diffusion
   Water [extracellular space] <-> Water [cytosol]
   Genes: unknown gene

65. hydrogen transport
   Hydrogen [cytosol] <-> Hydrogen [extracellular space]
   Genes: unknown gene

66. Heme transport via ABC system, EC 3.6.3.41
   ATP [cytosol] + Water [cytosol] + Protoheme [extracellular space] -> ADP [cytosol] + proton [cytosol] + Protoheme [cytosol] + hydrogenphosphate [cytosol]
   Genes: unknown gene

67. Mercury (Hg+2) ABC transporter
   ATP [cytosol] + Water [cytosol] + Hg2+ [cytosol] -> ADP [cytosol] + proton [cytosol] + Hg2+ [extracellular space] + hydrogenphosphate [cytosol]
   Genes: g.1887.peg.17

68. L-histidine reversible transport via proton symport
   proton [extracellular space] + L-histidine [extracellular space] <-> proton [cytosol] + L-histidine [cytosol]

69. L-isoleucine reversible transport via proton symport
   proton [extracellular space] + L-isoleucine [extracellular space] <-> proton [cytosol] + L-isoleucine [cytosol]
   Genes: unknown gene

70. potassium proton antiporter
   proton [extracellular space] + potassium [cytosol] <-> proton [cytosol] + potassium [extracellular space]
   Genes: unknown gene

71. L-leucine reversible transport via proton symport
   proton [extracellular space] + L-leucine [extracellular space] <-> proton [cytosol] + L-leucine [cytosol]

72. L-lysine reversible transport via proton symport
   proton [extracellular space] + L-lysinium(1+) [extracellular space] <-> proton [cytosol] + L-lysinium(1+) [cytosol]
   Genes: unknown gene

73. maltose transport via PEP:Pyr PTS
   Maltose [extracellular space] + Phosphoenolpyruvate [cytosol] -> Maltose 6-phosphate [cytosol] + pyruvate [cytosol]
   Genes: g.1887.peg.71 and unknown genes

74. D-mannose transport via PEP:Pyr PTS
   D-Mannose [extracellular space] + Phosphoenolpyruvate [cytosol] -> D-Mannose 6-phosphate [cytosol] + pyruvate [cytosol]
   Genes: unknown genes and g.1887.peg.71 and unknown gene

75. L-methionyl-L-alanine transport via ABC system
   ATP [cytosol] + Water [cytosol] + L-methionyl-L-alanine [extracellular space] -> ADP [cytosol] + proton [cytosol] + L-methionyl-L-alanine [cytosol] + hydrogenphosphate [cytosol]
   Genes: g.1887.peg.219 or g.1887.peg.145

76. L-methionine-S-oxide reductase, reversible
   L-Methionine Sulfoxide + Reduced thioredoxin <-> Water + L-methionine + Oxidized thioredoxin  (cytosol)
   Genes: g.1887.peg.499

77. L-methionine reversible transport via proton symport
   proton [extracellular space] + L-methionine [extracellular space] <-> proton [cytosol] + L-methionine [cytosol]

78. magnesium transport via ABC system, EC 3.6.3.2
   ATP [cytosol] + Water [cytosol] + magnesium [extracellular space] -> ADP [cytosol] + proton [cytosol] + magnesium [cytosol] + hydrogenphosphate [cytosol]
   Genes: unknown gene

79. Menaquinone secretion (menaquinone 7)
   Menaquinone 7 [extracellular space] -> Menaquinone 7 [cytosol]
   Genes: unknown gene

80. mannitol transport via PEP:Pyr PTS
   D-Mannitol [extracellular space] + Phosphoenolpyruvate [cytosol] -> D-Mannitol 1-phosphate [cytosol] + pyruvate [cytosol]
   Genes: unknown genes and g.1887.peg.71

81. manganese transport in via proton symport
   proton [extracellular space] + Mn2+ [extracellular space] -> proton [cytosol] + Mn2+ [cytosol]
   Genes: unknown gene

82. Nitrogen transport, diffusion
   Nitrogen [extracellular space] <-> Nitrogen [cytosol]
   Genes: unknown gene

83. Uptake of Nicotinic Acid
   Nicotinate [extracellular space] -> Nicotinate [cytosol]

84. NADP transporter, irreversible
   Nicotinamide adenine dinucleotide phosphate [extracellular space] -> Nicotinamide adenine dinucleotide phosphate [cytosol]
   Genes: unknown gene

85. nark
   Nitrite [cytosol] -> Nitrite [extracellular space]
   Genes: unknown gene

86. Transport of Ammonium ion
   Ammonium [extracellular space] <-> Ammonium [cytosol]
   Genes: g.1887.peg.49 or g.1887.peg.289

87. O2 Transport (Diffusion)
   O2 [extracellular space] <-> O2 [cytosol]
   Genes: unknown gene

88. Octadecanoate transport via proton symport
   proton [extracellular space] + octadecanoate (n-C18:0) [extracellular space] -> proton [cytosol] + octadecanoate (n-C18:0) [cytosol]
   Genes: unknown gene

89. Lead (Pb+2) ABC transporter
   ATP [cytosol] + Water [cytosol] + Lead [cytosol] -> ADP [cytosol] + proton [cytosol] + Lead [extracellular space] + hydrogenphosphate [cytosol]
   Genes: g.1887.peg.17

90. L-phenylalanine reversible transport via proton symport
   proton [extracellular space] + L-phenylalanine [extracellular space] <-> proton [cytosol] + L-phenylalanine [cytosol]

91. phosphate transport via ABC system, EC 3.6.3.27
   ATP [cytosol] + Water [cytosol] + hydrogenphosphate [extracellular space] -> ADP [cytosol] + proton [cytosol] + 2 hydrogenphosphate [cytosol]
   Genes: unknown gene and g.1887.peg.252 and g.1887.peg.252 and g.1887.peg.268

92. Pantothenate transport via ECF transporter
   ATP [cytosol] + Water [cytosol] + (R)-Pantothenate [extracellular space] -> ADP [cytosol] + proton [cytosol] + hydrogenphosphate [cytosol] + (R)-Pantothenate [cytosol]

93. L-Proline Reversible Transport via Proton Symport
   proton [extracellular space] + L-proline [extracellular space] <-> proton [cytosol] + L-proline [cytosol]

94. Putrescine-ABC transport, EC 3.6.3.31
   ATP [cytosol] + Water [cytosol] + Putrescine [extracellular space] -> ADP [cytosol] + proton [cytosol] + hydrogenphosphate [cytosol] + Putrescine [cytosol]
   Genes: unknown gene and g.1887.peg.472 and g.1887.peg.262 and unknown genes and g.1887.peg.551

95. Ubiquinone-8 uptake via ABC transporter
   ATP [cytosol] + Water [cytosol] + Ubiquinone-8 [extracellular space] -> ADP [cytosol] + proton [cytosol] + hydrogenphosphate [cytosol] + Ubiquinone-8 [cytosol]

96. riboflavin transport in via proton symport reversible
   proton [extracellular space] + Riboflavin [extracellular space] <-> proton [cytosol] + Riboflavin [cytosol]
   Genes: unknown gene

97. salicin transport via PEP:Pyr PTS
   Phosphoenolpyruvate [cytosol] + Salicin [extracellular space] -> pyruvate [cytosol] + Salicin 6-phosphate [cytosol]
   Genes: unknown genes and g.1887.peg.71 and unknown genes

98. D sorbitol transport via PEPPyr PTS
   Phosphoenolpyruvate [cytosol] + D-glucitol [extracellular space] -> pyruvate [cytosol] + D-Sorbitol 6-phosphate [cytosol]
   Genes: unknown genes and g.1887.peg.71 and unknown genes

99. L-serine reversible transport via proton symport
   proton [extracellular space] + L-serine [extracellular space] <-> proton [cytosol] + L-serine [cytosol]
   Genes: unknown gene

100. Siroheme transport via ABC system
   ATP [cytosol] + Water [cytosol] + Siroheme [extracellular space] -> ADP [cytosol] + proton [cytosol] + hydrogenphosphate [cytosol] + Siroheme [cytosol]

101. sulfate transport in via proton symport
   proton [extracellular space] + sulfate [extracellular space] <-> proton [cytosol] + sulfate [cytosol]
   Genes: unknown gene

102. spermidine transport via ABC system, EC 3.6.3.31
   ATP [cytosol] + Water [cytosol] + Spermidine [extracellular space] -> ADP [cytosol] + proton [cytosol] + hydrogenphosphate [cytosol] + Spermidine [cytosol]
   Genes: unknown gene and g.1887.peg.472 and g.1887.peg.262 and unknown genes and g.1887.peg.551 and unknown gene

103. succinate transport via proton symport
   proton [extracellular space] + Succinate [extracellular space] <-> proton [cytosol] + Succinate [cytosol]

104. sucrose transport via PEP:Pyr PTS
   Phosphoenolpyruvate [cytosol] + Sucrose [extracellular space] -> pyruvate [cytosol] + Sucrose 6-phosphate [cytosol]
   Genes: unknown gene and g.1887.peg.71 and unknown genes

105. Thymidine Transport in via Proton Symport Reversible
   proton [extracellular space] + Thymidine [extracellular space] <-> proton [cytosol] + Thymidine [cytosol]

106. Thiamine Transport in via Proton Antiport
   proton [cytosol] + Thiamin [extracellular space] <-> proton [extracellular space] + Thiamin [cytosol]
   Genes: unknown gene

107. L-threonine reversible transport via proton symport
   proton [extracellular space] + L-threonine [extracellular space] <-> proton [cytosol] + L-threonine [cytosol]

108. trehalose transport via PEP:Pyr PTS, EC 2.7.1.69
   Phosphoenolpyruvate [cytosol] + Trehalose [extracellular space] -> pyruvate [cytosol] + alpha,alpha-Trehalose 6-phosphate [cytosol]
   Genes: g.1887.peg.71 and unknown genes

109. L-tryptophan reversible transport via proton symport
   proton [extracellular space] + L-tryptophan [extracellular space] <-> proton [cytosol] + L-tryptophan [cytosol]
   Genes: unknown gene

110. L-tyrosine reversible transport via proton symport
   proton [extracellular space] + L-tyrosine [extracellular space] <-> proton [cytosol] + L-tyrosine [cytosol]

111. uracil transport in via proton symport reversible
   proton [extracellular space] + uracil [extracellular space] <-> proton [cytosol] + uracil [cytosol]

112. Urea Transport via Facilitate Diffusion
   Urea [extracellular space] <-> Urea [cytosol]

113. L-valine reversible transport via proton symport
   proton [extracellular space] + L-valine [extracellular space] <-> proton [cytosol] + L-valine [cytosol]
   Genes: unknown gene

114. zinc transport via ABC system, EC 3.6.3.5
   ATP [cytosol] + Water [cytosol] + Zinc [extracellular space] -> ADP [cytosol] + proton [cytosol] + hydrogenphosphate [cytosol] + Zinc [cytosol]
   Genes: unknown gene

115. Free Diffusion
   formaldehyde [extracellular space] <-> formaldehyde [cytosol]

116. Major Facilitator(MFS) TCDB:2.A.1.14.6
   Chloride [extracellular space] <-> Chloride [cytosol]
   Genes: unknown gene

117. cobalt transport in/out via permease (no H+)
   Co2+ [cytosol] <-> Co2+ [extracellular space]
   Genes: unknown gene

118. Cobalt transport via ABC system
   ATP [cytosol] + Co2+ [extracellular space] + Water [cytosol] -> ADP [cytosol] + Co2+ [cytosol] + proton [cytosol] + hydrogenphosphate [cytosol]

119. Copper transport via ABC system, EC 3.6.3.4
   ATP [cytosol] + Cu2+ [extracellular space] + Water [cytosol] -> ADP [cytosol] + Cu2+ [cytosol] + proton [cytosol] + hydrogenphosphate [cytosol]
   Genes: g.1887.peg.17

120. Copper export via ATPase, EC 3.6.3, 3.6.3.4
   ATP [cytosol] + Cu2+ [cytosol] + Water [cytosol] -> ADP [cytosol] + Cu2+ [extracellular space] + proton [cytosol] + hydrogenphosphate [cytosol]
   Genes: g.1887.peg.17

Subsystem: Transport, extracellular